methyl indole-3-acetate interconversion in Phenylobacterium zucineum
Subsystem of Phenylobacterium-zucineum (paromita98/RECONSTRUCTION-OF-GENOME-SCALE-METABOLIC-MODEL), a genome-scale metabolic model of Phenylobacterium zucineum. It holds 7 reactions and 4 genes.

1. Retinyl-palmitate palmitohydrolase, EC 3.1.1.1
   H2O + Retinol palmitate <=> H+ + Palmitate + Retinol  (cytosol)
   Genes: NC_011144_1_1052431_1053885 or NC_011144_1_2800436_2801896 or NC_011144_1_3702654_3701326 or NC_011144_1_724861_726276
   KEGG R02368; MetaNetX MNXR107469

2. cocaine benzoylhydrolase, EC 3.1.1.1
   H2O + Cocaine <=> H+ + Benzoate + Methyl ecgonine  (cytosol)
   Genes: NC_011144_1_1052431_1053885 or NC_011144_1_2800436_2801896 or NC_011144_1_3702654_3701326 or NC_011144_1_724861_726276
   KEGG R06728; MetaNetX MNXR110488

3. Lidocaine amidohydrolase, EC 3.1.1.1
   H2O + Lidocaine <=> H+ + 2,6-DMA + N,N-Diethylglycine  (cytosol)
   Genes: NC_011144_1_1052431_1053885 or NC_011144_1_2800436_2801896 or NC_011144_1_3702654_3701326 or NC_011144_1_724861_726276
   KEGG R08300; MetaNetX MNXR101066

4. Monoethylglycinexylidide amidohydrolase, EC 3.1.1.1
   H2O + Monoethylglycinexylidide <=> H+ + 2,6-DMA + N-Ethylglycine  (cytosol)
   Genes: NC_011144_1_1052431_1053885 or NC_011144_1_2800436_2801896 or NC_011144_1_3702654_3701326 or NC_011144_1_724861_726276
   KEGG R08295; MetaNetX MNXR101454

5. capecitabine hydrolase, EC 3.1.1.1
   H2O + Capecitabine => CO2 + 5'-Deoxy-5-fluorocytidine + 1-Pentanol  (cytosol)
   Genes: NC_011144_1_1052431_1053885 or NC_011144_1_2800436_2801896 or NC_011144_1_3702654_3701326 or NC_011144_1_724861_726276
   KEGG R08220; MetaNetX MNXR111784

6. rxn12028, EC 3.1.1.1
   H2O + Irinotecan <=> H+ + SN-38 + 1,4'-Bipiperidine-1'-carboxylic acid  (cytosol)
   Genes: NC_011144_1_1052431_1053885 or NC_011144_1_2800436_2801896 or NC_011144_1_3702654_3701326 or NC_011144_1_724861_726276
   KEGG R08255; MetaNetX MNXR111810

7. rxn12030, EC 3.1.1.1
   H2O + NPC <=> H+ + SN-38 + 4-Amino-1-piperidinecarboxylic acid  (cytosol)
   Genes: NC_011144_1_1052431_1053885 or NC_011144_1_2800436_2801896 or NC_011144_1_3702654_3701326 or NC_011144_1_724861_726276
   KEGG R08258; MetaNetX MNXR111813

Genes: NC_011144_1_1052431_1053885, NC_011144_1_2800436_2801896, NC_011144_1_3702654_3701326, NC_011144_1_724861_726276